One subsystem of SRR9275126.asm1 (Gibbons-Lab/2021_microbiome_course_data), a genome-scale metabolic model of an organism or community that the file does not name: 3 reactions and 2 genes.
The model file names no subsystems; reactions are grouped by the subsystem or pathway that their identifiers have in BiGG, VMH, KEGG or MetaCyc, so a group may be only a fragment of its pathway.

- Acetamide + H2O -> Acetate + Ammonium in the cytosol. Amidase (EC 3.5.1.4), encoded by k141_99_95.
- Choline + NAD+ -> Betaine aldehyde + H+ + NADH in the cytosol. Choline dehydrogenase (EC 1.1.1.1), encoded by k141_54_29.
- H+ + Ammonium hydroxide <-> H2O + Ammonium in the cytosol. NH4OH dissociation, no gene assigned.

Genes: k141_99_95, k141_54_29

Subsystem: Other Amino Acid Metabolism